Nucleotide interconversion in Staphylococcus aureus M0467
Subsystem of AGORA2 Staphylococcus aureus M0467, a genome-scale metabolic model of Staphylococcus aureus M0467, version 2.01. It holds 67 reactions and 30 genes.

1. 2,3-Cyclic UMP 3-nucleotidohydrolase (23PDE2), EC 3.1.4.16
   2,3-cyclic UMP(1-) + H2O => 3-UMP(2-) + H+  (cytosol)
   Genes: U15_RS04605 or U15_RS13790

2. 2,3-Cyclic CMP 3-nucleotidohydrolase (23PDE4), EC 3.1.4.16
   2,3-Cyclic CMP + H2O => 3-cmp + H+  (cytosol)
   Genes: U15_RS04605 or U15_RS13790

3. 2,3-Cyclic AMP 3-nucleotidohydrolase (23PDE7), EC 3.1.4.16
   2,3-Cyclic AMP + H2O => 3-AMP(2-) + H+  (cytosol)
   Genes: U15_RS04605 or U15_RS13790

4. 2,3-Cyclic GMP 3-nucleotidohydrolase (23PDE9), EC 3.1.4.16
   2,3-Cyclic GMP + H2O => 3-GMP + H+  (cytosol)
   Genes: U15_RS04605 or U15_RS13790

5. Adenylate Kinase (ADK1), EC 2.7.4.3
   AMP + ATP <=> 2 ADP  (cytosol)
   Genes: 1157031.3.1341_17.peg

6. adenylate kinase (Inorganic triphosphate) (ADK2), EC 2.7.4.3
   AMP + triphosphate(5-) <=> ADP + Diphosphate  (cytosol)
   Genes: U15_RS10775

7. Adentylate Kinase (GTP) (ADK3), EC 2.7.4.10, 2.7.4.4
   AMP + GTP <=> ADP + GDP  (cytosol)
   Genes: 1157031.3.1341_17.peg

8. Adenylate Cyclase (ADNCYC), EC 4.6.1.1
   ATP => 3,5-cyclic AMP(1-) + Diphosphate  (cytosol)
   Genes: U15_RS04505 or U15_RS04505

9. ADPribose Diphosphatase (ADPRDP), EC 3.6.1.13
   ADPribose + H2O => AMP + 2 H+ + alpha-D-Ribose 5-phosphate  (cytosol)
   Genes: U15_RS06945

10. 3, 5-Bisphosphate Nucleotidase (BPNT), EC 3.1.3.7, 3.1.3.97
   H2O + adenosine 3,5-bismonophosphate(4-) => AMP + phosphate  (cytosol)

11. ATPcytidine 5-Phosphotransferase (CYTDK1), EC 2.7.1.213, 2.7.1.48
   ATP + Cytidine => ADP + CMP + H+  (cytosol)
   Genes: U15_RS07495

12. cytidine kinase (GTP) (CYTDK2), EC 2.7.1.213, 2.7.1.48
   Cytidine + GTP => CMP + GDP + H+  (cytosol)
   Genes: U15_RS07495

13. Cytidylate Kinase (CMP) (CYTK1), EC 2.7.4.14, 2.7.4.25
   ATP + CMP <=> ADP + CDP  (cytosol)
   Genes: U15_RS06835

14. adenylate kinase (CTP) (ADK5)
   AMP + CTP <=> ADP + CDP  (cytosol)
   Genes: 1157031.3.1341_17.peg

15. Nucleoside-Diphosphate Kinase (ATP:CDP) (NDPK3), EC 2.7.4.6
   ATP + CDP <=> ADP + CTP  (cytosol)
   Genes: U15_RS06795

16. ribonucleoside-triphosphate reductase (CTP) (RNTR3), EC 1.17.4.2
   CTP + Reduced thioredoxin => dCTP + H2O + Oxidized thioredoxin  (cytosol)
   Genes: U15_RS12670

17. adenylate kinase (dCTP) (ADK8)
   AMP + dCTP <=> ADP + dCDP  (cytosol)
   Genes: 1157031.3.1341_17.peg

18. Cytidylate Kinase (dCMP) (CYTK2), EC 2.7.4.13, 2.7.4.14, 2.7.4.25
   ATP + dCMP <=> ADP + dCDP  (cytosol)
   Genes: U15_RS06835

19. Nucleoside-Diphosphate Kinase (ATP:dCDP) (NDPK7), EC 2.7.4.6
   ATP + dCDP <=> ADP + dCTP  (cytosol)
   Genes: U15_RS06795

20. Ribonucleoside-Diphosphate Reductase (CDP) (RNDR3), EC 1.17.4.1
   CDP + Reduced thioredoxin => dCDP + H2O + Oxidized thioredoxin  (cytosol)
   Genes: U15_RS16625 and U15_RS16620 and U15_RS16630

21. Deoxyuridine Kinase (ATP:Deoxyuridine) (DURIK1), EC 2.7.1.145, 2.7.1.21
   ATP + Deoxyuridine => ADP + dUMP + H+  (cytosol)
   Genes: U15_RS10235

22. Thymidylate Synthase (TMDS), EC 2.1.1.45
   dUMP + 5,10-Methylenetetrahydrofolate => 7,8-Dihydrofolate + dTMP  (cytosol)
   Genes: 1157031.3.525_20.peg

23. DTMP Kinase (DTMPK), EC 2.7.4.12, 2.7.4.13, 2.7.4.9
   ATP + dTMP => ADP + dTDP  (cytosol)
   Genes: U15_RS15315

24. adenylate kinase (dTTP) (ADK10)
   AMP + dTTP <=> ADP + dTDP  (cytosol)
   Genes: 1157031.3.1341_17.peg

25. Nucleoside-Diphosphate Kinase (ATP:dTDP) (NDPK4), EC 2.7.4.6
   ATP + dTDP <=> ADP + dTTP  (cytosol)
   Genes: U15_RS06795

26. Deoxyuridine Phosphorylase (DURIPP), EC 2.4.2.1, 2.4.2.2, 2.4.2.3, 2.4.2.4
   Deoxyuridine + phosphate <=> 2-Deoxy-D-ribose 1-phosphate + uracil  (cytosol)
   Genes: (U15_RS10330 or U15_RS13745) or U15_RS10320

27. Inosine hydrolase (INSH), EC 3.2.2.8
   H2O + Inosine => Hypoxanthine + D-ribose  (cytosol)
   Genes: U15_RS14270

28. Nucleoside-Diphosphate Kinase (ATP:GDP) (NDPK1), EC 2.7.4.6
   ATP + GDP <=> ADP + GTP  (cytosol)
   Genes: U15_RS06795

29. Nucleoside-Diphosphate Kinase (ATP:UDP) (NDPK2), EC 2.7.4.6
   ATP + UDP <=> ADP + UTP  (cytosol)
   Genes: 1157031.3.566_16.peg

30. CTP Synthase (NH3) (CTPS1), EC 6.3.4.2
   ATP + Ammonium + UTP => ADP + CTP + 2 H+ + phosphate  (cytosol)
   Genes: U15_RS10275

31. UTPcytidine 5-phosphotransferase (CYTDK4), EC 2.7.1.48
   Cytidine + UTP => CMP + H+ + UDP  (cytosol)
   Genes: U15_RS07495

32. ribonucleoside-triphosphate reductase (UTP) (RNTR4), EC 1.17.4.2
   Reduced thioredoxin + UTP => dUTP + H2O + Oxidized thioredoxin  (cytosol)
   Genes: U15_RS12670

33. adenylate kinase (dUTP) (ADK11)
   AMP + dUTP <=> ADP + dUDP  (cytosol)
   Genes: 1157031.3.1341_17.peg

34. Nucleoside-Diphosphate Kinase (ATP:dUDP) (NDPK6), EC 2.7.4.6
   ATP + dUDP <=> ADP + dUTP  (cytosol)
   Genes: U15_RS06795

35. Uridine triphosphate:AMP phosphotransferase (UTPATPT), EC 2.7.4.10
   AMP + UTP <=> ADP + UDP  (cytosol)
   Genes: 1157031.3.1341_17.peg

36. 5-Nucleotidase (AMP) (NTD7), EC 3.1.3.5
   AMP + H2O => Adenosine + phosphate  (cytosol)
   Genes: U15_RS13270

37. Purine-Nucleoside Phosphorylase (Adenosine) (PUNP1), EC 2.4.2.1
   Adenosine + phosphate <=> Adenine + alpha-D-Ribose 1-phosphate  (cytosol)
   Genes: U15_RS13745 or U15_RS10330

38. Purine-Nucleoside Phosphorylase (Xanthosine) (PUNP7), EC 2.4.2.-, 2.4.2.1
   phosphate + xanthosine <=> alpha-D-Ribose 1-phosphate + Xanthine  (cytosol)
   Genes: U15_RS13745 or U15_RS10330

39. Ribonucleoside-Diphosphate Reductase (ADP) (RNDR1), EC 1.17.4.1
   ADP + Reduced thioredoxin => dADP + H2O + Oxidized thioredoxin  (cytosol)
   Genes: U15_RS16630 and U15_RS16620 and U15_RS16625

40. adenylate kinase (dATP) (ADK7)
   AMP + dATP <=> ADP + dADP  (cytosol)
   Genes: 1157031.3.1341_17.peg

41. guanylate kinase (GMPdATP) (GK2), EC 2.7.4.8
   dATP + GMP <=> dADP + GDP  (cytosol)
   Genes: U15_RS05520

42. Nucleoside-Diphosphate Kinase (ATP:dADP) (NDPK8), EC 2.7.4.6
   ATP + dADP <=> ADP + dATP  (cytosol)
   Genes: U15_RS06795

43. ATP:AMP Phosphotransferase Ec:2.7.4.11 (r0345)
   ATP + dAMP(2-) <=> ADP + dADP  (cytosol)
   Genes: U15_RS10775

44. Ribonucleoside-Diphosphate Reductase (GDP) (RNDR2), EC 1.17.4.1
   GDP + Reduced thioredoxin => dGDP + H2O + Oxidized thioredoxin  (cytosol)
   Genes: U15_RS16630 and U15_RS16620 and U15_RS16625

45. adenylate kinase (dGTP) (ADK9)
   AMP + dGTP <=> ADP + dGDP  (cytosol)
   Genes: 1157031.3.1341_17.peg

46. Deoxyguanylate Kinase (dGMP:ATP) (DGK1), EC 2.7.4.12, 2.7.4.13, 2.7.4.8
   ATP + dGMP <=> ADP + dGDP  (cytosol)
   Genes: U15_RS05520

47. Nucleoside-Diphosphate Kinase (ATP:dGDP) (NDPK5), EC 2.7.4.6
   ATP + dGDP <=> ADP + dGTP  (cytosol)
   Genes: U15_RS06795

48. Ribonucleoside-Diphosphate Reductase (UDP) (RNDR4), EC 1.17.4.1
   Reduced thioredoxin + UDP => dUDP + H2O + Oxidized thioredoxin  (cytosol)
   Genes: U15_RS16625 and U15_RS16620 and U15_RS16630

49. ribonucleoside-triphosphate reductase (ATP) (RNTR1), EC 1.17.4.2
   ATP + Reduced thioredoxin => dATP + H2O + Oxidized thioredoxin  (cytosol)
   Genes: U15_RS12670

50. ribonucleoside-triphosphate reductase (GTP) (RNTR2), EC 1.17.4.2
   GTP + Reduced thioredoxin => dGTP + H2O + Oxidized thioredoxin  (cytosol)
   Genes: U15_RS12670

51. Thymidine Kinase (ATP:Thymidine) (TMDK1), EC 2.7.1.145, 2.7.1.21
   ATP + Thymidine => ADP + dTMP + H+  (cytosol)
   Genes: U15_RS10235

52. uridylate kinase (UMP) (URIDK1), EC 2.7.4.22
   ATP + UMP => ADP + UDP  (cytosol)

53. Adenylosuccinate Synthase (ADSS), EC 6.3.4.4
   L-aspartate + GTP + IMP => N6-(1,2-Dicarboxyethyl)-AMP + GDP + 2 H+ + phosphate  (cytosol)
   Genes: 1157031.3.1836.peg

54. ITPcytidine 5-phosphotransferase (CYTDK3), EC 2.7.4.14
   Cytidine + ITP(3-) => CMP + H+ + IDP(3-)  (cytosol)
   Genes: U15_RS06835

55. Nucleoside-Diphosphate Kinase (ATP:IDP) (NDPK9), EC 2.7.4.6
   ATP + IDP(3-) <=> ADP + ITP(3-)  (cytosol)
   Genes: U15_RS06795

56. Deoxyadenosine Kinase (DADNK), EC 2.7.1.145, 2.7.1.74, 2.7.1.76
   ATP + 2-deoxyadenosine => ADP + dAMP(2-) + H+  (cytosol)
   Genes: (U15_RS15765 or U15_RS15770) and (U15_RS15765 or U15_RS15770)

57. 5-Nucleotidase (dAMP) (NTD6), EC 3.1.3.5, 3.1.3.89
   dAMP(2-) + H2O => 2-deoxyadenosine + phosphate  (cytosol)
   Genes: U15_RS13270

58. Guanylate Kinase (GMP:ATP) (GK1), EC 2.7.4.8
   ATP + GMP <=> ADP + GDP  (cytosol)
   Genes: U15_RS05520

59. GMP Reductase (GMPR), EC 1.7.1.7
   GMP + 2 H+ + NADPH => IMP + NADP+ + Ammonium  (cytosol)
   Genes: 1157031.3.437.peg

60. IMP Dehydrogenase (IMPD), EC 1.1.1.205
   H2O + IMP + NAD+ => H+ + NADH + Xanthosine 5-phosphate  (cytosol)
   Genes: 1157031.3.2195_21.peg

61. GMP Synthase (GMPS2), EC 6.3.5.2
   ATP + L-glutamine + H2O + Xanthosine 5-phosphate => AMP + L-glutamate + GMP + 2 H+ + Diphosphate  (cytosol)
   Genes: 1157031.3.2194_17.peg

62. 5-Nucleotidase (GMP) (NTD9), EC 3.1.3.5
   GMP + H2O => Guanosine + phosphate  (cytosol)
   Genes: U15_RS13270

63. Guanosine ribohydrolase (GNNUC), EC 3.2.2.1
   Guanosine + H2O => Guanine + D-ribose  (cytosol)
   Genes: U15_RS14270

64. 5-Nucleotidase (XMP) (NTD10), EC 3.1.3.5
   H2O + Xanthosine 5-phosphate => phosphate + xanthosine  (cytosol)
   Genes: U15_RS13270

65. Xanthosine hydrolase (XTSNH), EC 3.2.2.8
   H2O + xanthosine => D-ribose + Xanthine  (cytosol)
   Genes: U15_RS14270

66. 5-Nucleotidase (dGMP) (NTD8), EC 3.1.3.5, 3.1.3.89
   dGMP + H2O => Deoxyguanosine + phosphate  (cytosol)
   Genes: U15_RS13270

67. ATP:Deoxyguanosine 5-Phosphotransferase (r0456), EC 2.7.1.113
   ATP + Deoxyguanosine => ADP + dGMP + H+  (cytosol)
   Genes: (U15_RS15770 or U15_RS15765) and (U15_RS15770 or U15_RS15765)

Genes: U15_RS04605, U15_RS13790, 1157031.3.1341_17.peg, U15_RS10775, U15_RS04505, U15_RS06945, 1157031.3.1836.peg, U15_RS10275, U15_RS07495, U15_RS06835, U15_RS15765, U15_RS15770, U15_RS05520, U15_RS15315, U15_RS10235, U15_RS10330, U15_RS13745, U15_RS10320, 1157031.3.437.peg, 1157031.3.2194_17.peg, U15_RS14270, 1157031.3.2195_21.peg, U15_RS06795, 1157031.3.566_16.peg, U15_RS13270, U15_RS16630, U15_RS16620, U15_RS16625, U15_RS12670, 1157031.3.525_20.peg